Iron uptake and metabolism in an organism or community that the file does not name
Subsystem of SRR9205770.asm1 (Gibbons-Lab/2021_microbiome_course_data), a genome-scale metabolic model of an organism or community that the file does not name. It holds 8 reactions and 3 genes.
The model file names no subsystems; reactions are grouped by the subsystem or pathway that their identifiers have in BiGG, VMH, KEGG or MetaCyc, so a group may be only a fragment of its pathway.

1. Carboxymycobactin secretion  to periplasm
   Carboxymycobactin T (R=8 carbon, final carbon is carboxyl group) [cytosol] + H+ [periplasm] → Carboxymycobactin T (R=8 carbon, final carbon is carboxyl group) [periplasm] + H+ [cytosol]

2. Carboxymycobactin secretion  to extracellular
   Carboxymycobactin T (R=8 carbon, final carbon is carboxyl group) [periplasm] + H+ [periplasm] → Carboxymycobactin T (R=8 carbon, final carbon is carboxyl group) [extracellular space] + H+ [cytosol]

3. Iron transport from ferric dicitrate via ABC system  periplasm
   ATP [cytosol] + Fe(III)dicitrate [periplasm] + H2O [cytosol] → ADP [cytosol] + Fe(III)dicitrate [cytosol] + H+ [cytosol] + Phosphate [cytosol]
   Genes: k141_43_8 and k141_82_6

4. Ferric dicitrate chelation
   2 Citrate + Iron (Fe3+) ⇌ Fe(III)dicitrate  (cytosol)
   Genes: none (spontaneous)

5. Ferrypioverdine  Pputida specific  Ton dependent transport
   Ferrypyoverdine P putida KT2440 specific [extracellular space] + H+ [periplasm] → Ferrypyoverdine P putida KT2440 specific [periplasm] + H+ [cytosol]

6. Ferrypyoverdine  dissociation reduction  Pputida specific
   2 Ferrypyoverdine P putida KT2440 specific + Reduced pyrroloquinoline-quinone ⇌ 2 Fe2+ + 2 H+ + Pyrroloquinoline-quinone + 2 Pyoverdine P putida specific  (periplasm)

7. Pyoverdine export system
   ATP [cytosol] + H2O [cytosol] + Pyoverdine P putida specific [periplasm] → ADP [cytosol] + H+ [cytosol] + Phosphate [cytosol] + Pyoverdine P putida specific [extracellular space]
   Genes: k141_114_156

8. Ferripyoverdine complex formation  P putida KT2440 specific
   Iron (Fe3+) + Pyoverdine P putida specific ⇌ Ferrypyoverdine P putida KT2440 specific  (extracellular space)
   Genes: none (spontaneous)

Genes: k141_43_8, k141_82_6, k141_114_156